Methane metabolism in Roseburia sp. CAG:182
Subsystem of 1262942.0 (lanl/friendlyNets), a genome-scale metabolic model of Roseburia sp. CAG:182. It holds 3 reactions and 4 genes.
The model file names no subsystems; reactions are grouped by the subsystem or pathway that their identifiers have in BiGG, VMH, KEGG or MetaCyc, so a group may be only a fragment of its pathway.

reaction | equation | compartment | EC | gene rule | PMID
ATP:D-fructose-6-phosphate 1-phosphotransferase | D-fructose-6-phosphate + ATP => D-fructose-1,6-bisphosphate + ADP + H+ | cytosol | 2.7.1.11 | CDF41758.1 or CDF42810.1 or CDF41510.1 | -
D-fructose-1,6-bisphosphate D-glyceraldehyde-3-phosphate-lyase (glycerone-phosphate-forming) | D-fructose-1,6-bisphosphate <=> Glycerone-phosphate + Glyceraldehyde3-phosphate | cytosol | 4.1.2.13 | CDF43821.1 | -
S-(hydroxymethyl)glutathione synthase | Formaldehyde + GSH <=> S-(Hydroxymethyl)glutathione | cytosol | 4.4.1.22 | - | -